One subsystem of Lachnoclostridium_13 (cgj-tang/MAMBO_MCMC_run), a genome-scale metabolic model of an organism or community that the file does not name: 9 reactions and 7 genes.
The model file names no subsystems; reactions are grouped by the subsystem or pathway that their identifiers have in BiGG, VMH, KEGG or MetaCyc, so a group may be only a fragment of its pathway.

- ATP + Pyridoxal <=> ADP + Pyridoxal phosphate in the cytosol_0. ATP:pyridoxal 5'-phosphotransferase (EC 2.7.1.35), encoded by kb|g.2632.peg.1624.
- ATP + PM <=> ADP + Pyridoxamine phosphate in the cytosol_0. ATP:pyridoxal 5'-phosphotransferase (EC 2.7.1.35), encoded by kb|g.2632.peg.1624.
- ATP + Pyridoxol <=> ADP + Pyridoxine phosphate in the cytosol_0. ATP:pyridoxal 5'-phosphotransferase (EC 2.7.1.-, 2.7.1.35), encoded by kb|g.2632.peg.1624.
- H2O + 4-(Phosphonooxy)-threonine => Phosphate + H+ + 4-Hydroxy-L-threonine in the cytosol_0. O-Phospho-4-hydroxy-L-threonine phospho-lyase (adding water) (EC 4.2.3.1), encoded by kb|g.2632.peg.4485.
- L-Glutamine + Glyceraldehyde3-phosphate + D-Ribulose5-phosphate => 3 H2O + Phosphate + Pyridoxal phosphate + L-Glutamate + 2 H+ in the cytosol_0. rxn05144, encoded by (kb|g.2632.peg.2656) or (kb|g.2632.peg.2517).
- 2-Oxoglutarate + 4-(Phosphonooxy)-threonine <=> L-Glutamate + 2-Oxo-3-hydroxy-4-phosphobutanoate in the cytosol_0. O-Phospho-4-hydroxy-L-threonine:2-oxoglutarate aminotransferase (EC 2.6.1.52), encoded by kb|g.2632.peg.3103.
- H2O + NAD + D-Erythrose4-phosphate => NADH + 2 H+ + 4-Phosphoerythronate in the cytosol_0. D-erythrose 4-phosphate:NAD+ oxidoreductase (EC 1.2.1.72), encoded by kb|g.2632.peg.4536.
- NAD + 4-(Phosphonooxy)-threonine <=> NADH + H+ + 2-Amino-3-oxo-4-phosphonooxybutyrate in the cytosol_0. NAD-dependent threonine 4-phosphate dehydrogenase (EC 1.1.1.262), encoded by kb|g.2632.peg.3563.
- H+ + 2-Amino-3-oxo-4-phosphonooxybutyrate => CO2 + 3-Amino-2-oxopropyl phosphate in the cytosol_0. rxn05116, encoded by unknown gene.

Subsystem: Vitamin B6 metabolism